# Galactose metabolism - Hydrogenophaga sp. PAMC20947
KEGG pathway hyc00052
Organism: Hydrogenophaga sp. PAMC20947 (Prokaryotes > Bacteria > Betaproteobacteria > Hydrogenophaga)
Genes are placed on KEGG's reference pathway by orthology. The organism may not use every step.
Class: Metabolism > Carbohydrate metabolism

## Reactions
UDP-alpha-D-galactose <=> UDP-glucose. UDP-glucose <=> UDP-alpha-D-galactose (R00291, EC 5.1.3.2). Catalysed by UDP-glucose 4-epimerase: galE (E5678_18135), E5678_20670.
2-Dehydro-3-deoxy-D-galactonate => 2-Dehydro-3-deoxy-6-phospho-D-galactonate. ATP + 2-Dehydro-3-deoxy-D-galactonate <=> ADP + 2-Dehydro-3-deoxy-6-phospho-D-galactonate (R03387, EC 2.7.1.58). Catalysed by 2-dehydro-3-deoxygalactonokinase: E5678_18790.
2-Dehydro-3-deoxy-6-phospho-D-galactonate => D-Glyceraldehyde 3-phosphate. 2-Dehydro-3-deoxy-6-phospho-D-galactonate <=> Pyruvate + D-Glyceraldehyde 3-phosphate (R01064, EC 4.1.2.21). Catalysed by 2-dehydro-3-deoxyphosphogalactonate aldolase: E5678_18785.
D-Tagatose 6-phosphate <=> D-Tagatose 1,6-bisphosphate. D-Tagatose 6-phosphate + ATP <=> D-Tagatose 1,6-bisphosphate + ADP (R03236, EC 2.7.1.11). Catalysed by 6-phosphofructokinase 2: E5678_17840.
D-Tagatose 6-phosphate <=> D-Tagatose 1,6-bisphosphate. CTP + D-Tagatose 6-phosphate <=> CDP + D-Tagatose 1,6-bisphosphate (R03237, EC 2.7.1.11). Catalysed by 6-phosphofructokinase 2: E5678_17840.
D-Tagatose 6-phosphate <=> D-Tagatose 1,6-bisphosphate. UTP + D-Tagatose 6-phosphate <=> UDP + D-Tagatose 1,6-bisphosphate (R03238, EC 2.7.1.11). Catalysed by 6-phosphofructokinase 2: E5678_17840.
D-Tagatose 6-phosphate <=> D-Tagatose 1,6-bisphosphate. ITP + D-Tagatose 6-phosphate <=> IDP + D-Tagatose 1,6-bisphosphate (R03239, EC 2.7.1.11). Catalysed by 6-phosphofructokinase 2: E5678_17840.
alpha-D-Glucose <=> alpha-D-Glucose 6-phosphate. ATP + alpha-D-Glucose <=> ADP + alpha-D-Glucose 6-phosphate (R01786, EC 2.7.1.2). Catalysed by glucokinase: glk (E5678_07940).
D-Glucose 1-phosphate <=> UDP-glucose. UTP + D-Glucose 1-phosphate <=> Diphosphate + UDP-glucose (R00289, EC 2.7.7.9). Catalysed by UTP--glucose-1-phosphate uridylyltransferase: galU (E5678_00845).
D-Glucose 1-phosphate <=> alpha-D-Glucose 6-phosphate (R00959, EC 5.4.2.2). Catalysed by phosphoglucomutase: E5678_04820.

## Compounds on the reference map, across all species
UDP-glucose; D-Glucose; UDP-alpha-D-galactose; D-Fructose 6-phosphate; Sucrose; D-Fructose; D-Glucose 1-phosphate; Glycerone phosphate; Glycerol; D-Glyceraldehyde 3-phosphate; D-Galactose; myo-Inositol; D-Mannose; Lactose; alpha-D-Glucose; alpha-D-Galactose 1-phosphate; Raffinose; D-Glyceraldehyde; alpha-D-Glucose 6-phosphate; D-Sorbitol; D-Tagatose; D-Galactonate; alpha-D-Galactose; D-Tagatose 6-phosphate; D-Galactose 6-phosphate; N-Acetyl-D-galactosamine; 2-Dehydro-3-deoxy-D-galactonate; alpha-D-Galactosyl-(1->3)-1D-myo-inositol; 2-Dehydro-3-deoxy-6-phospho-D-galactonate; Stachyose; Galactitol; D-Galactosamine; D-Galactono-1,5-lactone; D-Galactono-1,4-lactone; UDP-alpha-D-galactofuranose; D-Tagatose 1,6-bisphosphate; Lactose 6'-phosphate; Melibiitol; Epimelibiose; 3-beta-D-Galactosyl-sn-glycerol; Melibiose; D-Gal alpha 1->6D-Gal alpha 1->6D-Glucose; Galactan; Galactitol 1-phosphate; N-Acetyl-D-galactosamine 6-phosphate; D-Galactosamine 6-phosphate

## Related pathways
Glycolysis / Gluconeogenesis; Pentose phosphate pathway; Pentose and glucuronate interconversions; Fructose and mannose metabolism; Amino sugar and nucleotide sugar metabolism
